AGORA2 Bifidobacterium breve JCM 7019: NAD metabolism
Organism: Bifidobacterium breve JCM 7019
16 reactions and 12 genes.

1. L-aspartate oxidase, EC 1.4.3.16
   L-aspartate + H2O + O2 → Hydrogen peroxide + Ammonium + Oxaloacetate  (cytosol)
   Genes: B7019_RS06630
   MetaNetX MNXR81763

2. L-aspartate oxidase, EC 1.4.3.16
   L-aspartate + Fumarate → H+ + Iminoaspartate + Succinate  (cytosol)

3. quinolinate synthase, EC 4.1.99.-
   Dihydroxyacetone phosphate + Iminoaspartate → 2 H2O + phosphate + quinolinate(2-)  (cytosol)
   Genes: B7019_RS06635
   MetaNetX MNXR84092

4. Nicotinate-Nucleotide Diphosphorylase (Carboxylating), EC 2.4.2.19
   2 H+ + 5-Phospho-alpha-D-ribose 1-diphosphate + quinolinate(2-) → CO2 + Nicotinate D-ribonucleotide + Diphosphate  (cytosol)
   Genes: B7019_RS06625
   Rhea 12736; KEGG R03348; MetaNetX MNXR101980

5. Nicotinate-Nucleotide Adenylyltransferase, EC 2.7.7.1, 2.7.7.18
   ATP + H+ + Nicotinate D-ribonucleotide → Deamino-NAD+ + Diphosphate  (cytosol)
   Genes: B7019_RS03460
   Rhea 22863; KEGG R03005; MetaNetX MNXR101978

6. NAD synthase (nh3), EC 6.3.1.5, 6.3.5.1
   ATP + Deamino-NAD+ + Ammonium → AMP + H+ + NAD+ + Diphosphate  (cytosol)
   Genes: B7019_RS03885
   Rhea 21191; KEGG R00189; MetaNetX MNXR101897

7. NAD Synthase (Glutamine-Hydrolysing), EC 6.3.5.1
   ATP + Deamino-NAD+ + L-glutamine + H2O → AMP + L-glutamate + H+ + NAD+ + Diphosphate  (cytosol)
   Genes: B7019_RS03885
   Rhea 24387; KEGG R00257; MetaNetX MNXR97678

8. Nicotinate-nucleotide dimethylbenzimidazole phosphoribosyltransferase, EC 2.4.2.21
   5,6-Dimethylbenzimidazole + Nicotinate D-ribonucleotide → N1-(5-Phospho-alpha-D-ribosyl)-5,6-dimethylbenzimidazole + H+ + Nicotinate  (cytosol)
   MetaNetX MNXR3837

9. NAPRTase, EC 2.4.2.11
   H+ + Nicotinate + 5-Phospho-alpha-D-ribose 1-diphosphate → Nicotinate D-ribonucleotide + Diphosphate  (cytosol)
   Genes: B7019_RS01840
   MetaNetX MNXR101910

10. Nicotinate D-Ribonucleotide Phosphohydrolase, EC 3.1.3.-, 3.1.3.5
   H2O + Nicotinate D-ribonucleotide → Nicotinate D-ribonucleoside + phosphate  (cytosol)
   Genes: B7019_RS07325
   Rhea 30938; KEGG R03346; MetaNetX MNXR102027

11. L-aspartate oxidase, EC 1.4.3.16
   L-aspartate + O2 → Hydrogen peroxide + H+ + Iminoaspartate  (cytosol)
   Genes: B7019_RS06630
   MetaNetX MNXR81767

12. NAD Kinase, EC 2.7.1.23
   ATP + NAD+ → ADP + H+ + NADP+  (cytosol)
   Genes: B7019_RS03405
   Rhea 18632; KEGG R00104; MetaNetX MNXR101882

13. NAD kinase (dTTP), EC 2.7.1.23
   dTTP + NAD+ → dTDP + H+ + NADP+  (cytosol)
   Genes: B7019_RS03405
   MetaNetX MNXR94325

14. nicotinamidase, EC 3.5.1.19
   H2O + Nicotinamide → Nicotinate + Ammonium  (cytosol)
   Genes: B7019_RS04370
   MetaNetX MNXR83458

15. NAD(P) transhydrogenase (B-specific), EC 1.6.1.1
   NAD+ + NADPH ⇌ NADH + NADP+  (cytosol)
   Genes: (B7019_RS05045 or B7019_RS05050) or B7019_RS05055
   MetaNetX MNXR3771

16. NAD(P) transhydrogenase, EC 1.6.1.1
   2 H+ [extracellular space] + NADH [cytosol] + NADP+ [cytosol] → 2 H+ [cytosol] + NAD+ [cytosol] + NADPH [cytosol]
   Genes: B7019_RS05055 and (B7019_RS05045 or B7019_RS05050)
   MetaNetX MNXR5035